Urea cycle in Cutibacterium acnes HL059PA2
Subsystem of AGORA2 Cutibacterium acnes HL059PA2, a genome-scale metabolic model of Cutibacterium acnes HL059PA2, version 2.01. It holds 9 reactions and 10 genes.

1. N-acetylglutamate synthase, EC 2.3.1.1
   Acetyl-CoA + L-glutamate -> N-acetyl-L-glutamate(2-) + CoA + H+  (cytosol)
   Genes: 765092.3.2028_19.peg

2. Acetylornithine deacetylase, reversible, EC 3.5.1.14, 3.5.1.16
   N(2)-acetyl-L-ornithine + H2O <-> Acetate + Ornithine  (cytosol)
   Genes: 765092.3.2026_8.peg

3. Glycine Amidinotransferase, Cytosolic, EC 2.1.4.1
   L-arginine + Glycine <-> guanidinoacetic acid + Ornithine  (cytosol)
   Genes: WP_002520051.1 or HMPREF9590_RS09065

4. ornithine carbamoyltransferase, EC 2.1.3.3
   Carbamoyl phosphate + Ornithine <-> L-citrulline + H+ + phosphate  (cytosol)
   Genes: 765092.3.1234_21.peg

5. Ornithine Decarboxylase, EC 4.1.1.17
   H+ + Ornithine -> CO2 + Putrescine  (cytosol)
   Genes: WP_002516817.1 or HMPREF9590_RS02155

6. Spermidine Synthase, EC 2.5.1.16
   S-Adenosylmethioninamine + Putrescine -> 5-Methylthioadenosine + H+ + Spermidine  (cytosol)
   Genes: WP_002519472.1

7. N-acetyl-g-glutamyl-phosphate reductase, EC 1.2.1.38
   2-acetamido-5-oxopentanoate + NADP+ + phosphate <-> N-acetyl-L-gamma-glutamyl phosphate(3-) + H+ + NADPH  (cytosol)
   Genes: 765092.3.2027.peg

8. Arginase, EC 3.5.3.1
   L-arginine + H2O -> Ornithine + Urea  (cytosol)
   Genes: WP_002525482.1

9. L-Glutamate 5-Semialdehyde Dehydratase (Spontaneous)
   L-Glutamate 5-semialdehyde -> 1-Pyrroline-5-carboxylate + H2O + H+  (cytosol)

Genes: 765092.3.2028_19.peg, 765092.3.2026_8.peg, 765092.3.2027.peg, WP_002525482.1, WP_002520051.1, HMPREF9590_RS09065, 765092.3.1234_21.peg, WP_002516817.1, HMPREF9590_RS02155, WP_002519472.1